Path2Models BMID000000142758: Riboflavin metabolism
Organism: Streptococcus salivarius (strain 57.I)
3 reactions and 1 gene.
The model assigns no subsystems; reactions are grouped by the KEGG pathway of their KEGG reaction, so a group may be only a fragment of its pathway. Arrows are two-way because the pipeline did not curate directions.

- H(+) + ATP + flavin mononucleotide <=> diphosphate(3-) + FAD in the intracellular. ATP:FMN adenylyltransferase (EC 2.7.7.2), encoded by Ssal_01096.
- H(+) + flavin mononucleotide + ADP <=> riboflavin + ATP in the intracellular. ATP:riboflavin 5'-phosphotransferase (EC 2.7.1.26), encoded by Ssal_01096.
- H(+) + CDP + flavin mononucleotide <=> riboflavin + CTP(3-) in the intracellular. CTP:riboflavin 5'-phosphotransferase (EC 2.7.1.161), encoded by Ssal_01096.